Organism: Rattus norvegicus
Category: Metabolic

Description:
A triglyceride (TG, triacylglycerol, TAG, or triacylglyceride) is an ester derived from glycerol and three fatty acids. Triglycerides are the main constituents of body fat in humans and other animals, as well as vegetable fat. They are also present in the blood to enable the bidirectional transference of adipose fat and blood glucose from the liver, and are a major component of human skin oils (Wikipedia). De novo biosynthesis of triglycerides is also known as the phosphatidic acid pathway, and it is mainly associated with the liver and adipose tissue. All membrane-localized enzymes are coloured dark green in the image. First, dihydroxyacetone phosphate (or glycerone phosphate) from glycolysis is used by the cytosolic enzyme glycerol-3-phosphate dehydrogenase [NAD(+)] to synthesize sn-glycerol 3-phosphate. Second, the mitochondrial outer membrane enzyme glycerol-3-phosphate acyltransferase esterifies an acyl-group to the sn-1 position of sn-glycerol 3-phosphate to form 1-acyl-sn-glycerol 3-phosphate (lysophosphatidic acid or LPA). The next three steps are localized to the endoplasmic reticulum membrane. The enzyme 1-acyl-sn-glycerol-3-phosphate acyltransferase converts LPA into phosphatidic acid (1,2-diacyl-sn-glycerol 3-phosphate) by esterifying an acyl-group to the sn-2 position of the glycerol backbone. Next, magnesium-dependent phosphatidate phosphatase catalyzes the conversion of phosphatidic acid into diacylglycerol. Last, the enzyme diacylglycerol O-acyltransferase synthesizes triacylglycerol from diacylglycerol and a fatty acyl-CoA.

Proteins:
Glycerol-3-phosphate dehydrogenase [NAD(+)] (Gpd1l, D3ZAP9); Glycerol-3-phosphate acyltransferase 2, mitochondrial (Gpat2, D3ZI76); 1-acylglycerol-3-phosphate O-acyltransferase 1; Lipin 2; Diacylglycerol O-acyltransferase 1 (Dgat1, Q9ERM3)

Metabolites:
Anteisoheneicosanoyl-CoA; Coenzyme A; DG(a-21:0/16:0/0:0); Dihydroxyacetone phosphate; Glycerol 3-phosphate; Heptadecanoyl-CoA; Hydrogen Ion; LPA(a-21:0/0:0); NAD; NADH; PA(a-21:0/16:0); Palmityl-CoA; Phosphate; TG(a-21:0/16:0/17:0); Water

Reactions and transport:
1. NADH + Dihydroxyacetone phosphate + Hydrogen Ion => NAD + Glycerol 3-phosphate; enzyme: Glycerol-3-phosphate dehydrogenase [NAD(+)], cytoplasmic (Gpd1l)
2. Anteisoheneicosanoyl-CoA + Glycerol 3-phosphate => Coenzyme A + LPA(a-21:0/0:0); enzyme: Glycerol-3-phosphate acyltransferase 2, mitochondrial (Gpat2)
3. Transport: LPA(a-21:0/0:0) [Mitochondrial Outer Membrane] => LPA(a-21:0/0:0) [Endoplasmic Reticulum Membrane]
4. Palmityl-CoA + LPA(a-21:0/0:0) => Coenzyme A + PA(a-21:0/16:0); enzyme: 1-acylglycerol-3-phosphate O-acyltransferase 1
5. Water + PA(a-21:0/16:0) => DG(a-21:0/16:0/0:0) + Phosphate; enzyme: Lipin 2
6. Heptadecanoyl-CoA + DG(a-21:0/16:0/0:0) => Coenzyme A + TG(a-21:0/16:0/17:0); enzyme: Diacylglycerol O-acyltransferase (Dgat1)

Linked pathways:
Glycolysis via Dihydroxyacetone phosphate

Pathway: De Novo Triacylglycerol Biosynthesis TG(a-21:0/16:0/17:0) (SMP0106747, PW107788)